Carbon fixation in photosynthetic organisms in an organism or community that the file does not name
Subsystem of heat_YPD_2 (sysyboom/iCNG99), a genome-scale metabolic model of an organism or community that the file does not name. It holds 3 reactions.
The model file names no subsystems; reactions are grouped by the subsystem or pathway that their identifiers have in BiGG, VMH, KEGG or MetaCyc, so a group may be only a fragment of its pathway.

reaction | equation | compartment | EC | gene rule | PMID
D-Fructose 6-phosphate:D-glyceraldehyde-3-phosphate glycolaldehyde | Glyceraldehyde3-phosphate + D-fructose-6-phosphate → D-Xylulose5-phosphate + D-Erythrose4-phosphate | cytosol | - | - | -
Sedoheptulose 1,7-bisphosphate D-glyceraldehyde-3-phosphate-lyase | Sedoheptulose 1,7-bisphosphate → Glycerone-phosphate + D-Erythrose4-phosphate | cytosol | - | - | -
D-Fructose-6-phosphate D-erythrose-4-phosphate-lyase | Phosphate + D-fructose-6-phosphate → H2O + D-Erythrose4-phosphate + Acetylphosphate | cytosol | - | - | -